One subsystem of EMBL GEMs Lactobacillus vaccinostercus DSM 20634, a genome-scale metabolic model of Lactobacillus vaccinostercus DSM 20634: 88 reactions and 80 genes.
The model file names no subsystems; reactions are grouped by the subsystem or pathway that their identifiers have in BiGG, VMH, KEGG or MetaCyc, so a group may be only a fragment of its pathway.

reaction | equation | compartment | EC | gene rule | PMID
2  hydroxymethyl phenol transport inout via proton symport | H+ [extracellular space] + 2 Hydroxymethyl phenol [extracellular space] <-> H+ [cytosol] + 2 Hydroxymethyl phenol [cytosol] | several | - | - | -
2 Phosphoglycolate transport inout via proton symport | H+ [extracellular space] + 2-Phosphoglycolate [extracellular space] <-> 2-Phosphoglycolate [cytosol] + H+ [cytosol] | several | - | - | -
5 Methylthio D ribose transport inout via proton symport | 5-Methylthio-D-ribose [extracellular space] + H+ [extracellular space] <-> 5-Methylthio-D-ribose [cytosol] + H+ [cytosol] | several | - | - | -
L arabinitol transport via passive diffusion | L Arabinitol [extracellular space] <-> L Arabinitol [cytosol] | several | - | - | -
L-arabinose transport via proton symport | L-Arabinose [extracellular space] + H+ [extracellular space] <-> L-Arabinose [cytosol] + H+ [cytosol] | several | - | WP_057778877.1 or WP_057779911.1 or WP_057780296.1 | -
Arbutin transport via PEPPyr PTS | Phosphoenolpyruvate [cytosol] + Arbutin [extracellular space] -> Arbutin 6-phosphate [cytosol] + Pyruvate [cytosol] | several | - | - | -
L aspartate reversible transport via proton symport | L-Aspartate [extracellular space] + H+ [extracellular space] <-> L-Aspartate [cytosol] + H+ [cytosol] | several | - | WP_057777990.1 | -
Butanesulfonate transport via ABC system | ATP [cytosol] + H2O [cytosol] + Butanesulfonate [extracellular space] -> ADP [cytosol] + H+ [cytosol] + Phosphate [cytosol] + Butanesulfonate [cytosol] | several | - | - | -
Calcium efflux  via ABC system | ATP [cytosol] + Calcium [cytosol] + H2O [cytosol] -> ADP [cytosol] + H+ [cytosol] + Phosphate [cytosol] + Calcium [extracellular space] | several | 3.6.3, 3.6.3.8 | WP_057777345.1 | -
Cadmium transport out via ABC system | ATP [cytosol] + Cadmium [cytosol] + H2O [cytosol] -> ADP [cytosol] + H+ [cytosol] + Phosphate [cytosol] + Cadmium [extracellular space] | several | 3.6.3.46 | WP_057779229.1 or WP_057779960.1 | -
Cadminum transport out via antiport | Cadmium [cytosol] + H+ [extracellular space] + Potassium [extracellular space] -> H+ [cytosol] + Potassium [cytosol] + Cadmium [extracellular space] | several | - | WP_057778704.1 | -
Oligo-cellulose (6) transport via ABC system | ATP [cytosol] + H2O [cytosol] + Cellulose (n=6 repeating units) [extracellular space] -> ADP [cytosol] + H+ [cytosol] + Phosphate [cytosol] + Cellulose (n=6 repeating units) [cytosol] | several | - | - | -
Choline transport via ABC system | ATP [cytosol] + H2O [cytosol] + Choline [extracellular space] -> ADP [cytosol] + Choline [cytosol] + H+ [cytosol] + Phosphate [cytosol] | several | - | (WP_057780091.1 and WP_057780093.1) or (WP_057779177.1 and WP_057779179.1 and WP_057779181.1 and WP_057779183.1) or (WP_057779177.1 and WP_057779179.1 and WP_057779181.1 and WP_057780091.1) | -
Choline sulfate transport in via ABC system | ATP [cytosol] + H2O [cytosol] + Choline sulfate [extracellular space] -> ADP [cytosol] + H+ [cytosol] + Phosphate [cytosol] + Choline sulfate [cytosol] | several | - | WP_057779177.1 and WP_057779179.1 and WP_057779181.1 and WP_057779183.1 | -
Cobalt transport via ABC system | ATP [cytosol] + H2O [cytosol] + Co2+ [extracellular space] -> ADP [cytosol] + Co2+ [cytosol] + H+ [cytosol] + Phosphate [cytosol] | several | - | WP_057778596.1 and WP_057778598.1 and WP_057778600.1 | -
L-carnitine transport via ABC system | ATP [cytosol] + H2O [cytosol] + L-Carnitine [extracellular space] -> ADP [cytosol] + L-Carnitine [cytosol] + H+ [cytosol] + Phosphate [cytosol] | several | - | (WP_057780091.1 and WP_057780093.1) or (WP_057779177.1 and WP_057779179.1 and WP_057779181.1 and WP_057779183.1) | -
Cytosine transport in via proton symport | Cytosine [extracellular space] + H+ [extracellular space] -> Cytosine [cytosol] + H+ [cytosol] | several | - | WP_057778100.1 | -
Cys Gly transport in via symport | Cys-Gly [extracellular space] + H+ [extracellular space] -> Cys-Gly [cytosol] + H+ [cytosol] | several | - | - | -
Cytidine transport in via proton symport | Cytidine [extracellular space] + H+ [extracellular space] -> Cytidine [cytosol] + H+ [cytosol] | several | - | WP_057780149.1 | -
Diacetyl transport out via proton antiport | H+ [extracellular space] + Diacetyl [cytosol] -> H+ [cytosol] + Diacetyl [extracellular space] | several | - | - | -
D-alanine transport via proton symport | D-Alanine [extracellular space] + H+ [extracellular space] <-> D-Alanine [cytosol] + H+ [cytosol] | several | - | WP_057778955.1 or WP_057781232.1 | -
Dodecanoate transport via proton symport | Dodecanoate (n-C12:0) [periplasm] + H+ [periplasm] -> Dodecanoate (n-C12:0) [cytosol] + H+ [cytosol] | several | - | - | -
D-serine transport via proton symport | H+ [extracellular space] + D-Serine [extracellular space] <-> H+ [cytosol] + D-Serine [cytosol] | several | - | WP_057778955.1 or WP_057781232.1 | -
Iron (II) transport via ABC system | ATP [cytosol] + H2O [cytosol] + Fe2+ [extracellular space] -> ADP [cytosol] + Fe2+ [cytosol] + H+ [cytosol] + Phosphate [cytosol] | several | - | WP_057777518.1 or WP_057779343.1 or (WP_057779341.1 and WP_057779343.1) | -
Iron (III) transport via ABC system | ATP [cytosol] + H2O [cytosol] + Fe3+ [extracellular space] -> ADP [cytosol] + Fe3+ [cytosol] + H+ [cytosol] + Phosphate [cytosol] | several | 3.6.3.30 | - | -
D galactose transport in via proton symport | D-Galactose [extracellular space] + H+ [extracellular space] -> D-Galactose [cytosol] + H+ [cytosol] | several | - | WP_057779088.1 or WP_057779911.1 | -
D-galacturonate transport via proton symport, reversible | D-Galacturonate [extracellular space] + H+ [extracellular space] <-> D-Galacturonate [cytosol] + H+ [cytosol] | several | - | WP_057778440.1 | -
Gamma butyrobetaine transport in via ABC system | ATP [cytosol] + H2O [cytosol] + Gamma-butyrobetaine [extracellular space] -> ADP [cytosol] + Gamma-butyrobetaine [cytosol] + H+ [cytosol] + Phosphate [cytosol] | several | - | WP_057779177.1 and WP_057779179.1 and WP_057779181.1 and WP_057779183.1 | -
D gluconate transport via proton symport | H+ [extracellular space] + D Gluconate [extracellular space] -> H+ [cytosol] + D Gluconate [cytosol] | several | - | WP_057780700.1 | -
D-gluconate transport via proton symport, reversible | D-Gluconate [extracellular space] + H+ [extracellular space] <-> D-Gluconate [cytosol] + H+ [cytosol] | several | - | WP_057780700.1 | -
D-glucuronate transport via proton symport, reversible | D-Glucuronate [extracellular space] + H+ [extracellular space] <-> D-Glucuronate [cytosol] + H+ [cytosol] | several | - | WP_057778440.1 | -
L-glutamine transport via ABC system | ATP [cytosol] + H2O [cytosol] + L-Glutamine [extracellular space] -> ADP [cytosol] + L-Glutamine [cytosol] + H+ [cytosol] + Phosphate [cytosol] | several | 3.6.3.21 | (WP_057778052.1 and WP_057778053.1 and WP_057778055.1) or (WP_057778820.1 and WP_057778822.1 and WP_057778824.1 and WP_057778826.1) or (WP_057779264.1 and WP_057779266.1 and WP_057779268.1 and WP_057779269.1) | -
L-glutamate transport via ABC system | ATP [cytosol] + H2O [cytosol] + L-Glutamate [extracellular space] -> ADP [cytosol] + L-Glutamate [cytosol] + H+ [cytosol] + Phosphate [cytosol] | several | 3.6.3.21 | WP_057777514.1 and WP_083483822.1 | -
L glutamate transport via proton symport  reversible | L-Glutamate [extracellular space] + H+ [extracellular space] <-> L-Glutamate [cytosol] + H+ [cytosol] | several | - | WP_057777990.1 or WP_057778407.1 | -
Glucan transport via ATP transporter | ATP [cytosol] + H2O [cytosol] + Beta-1,3/1,4-glucan (Barley, n=6, Glc beta1->3,4 Glc) [extracellular space] -> ADP [cytosol] + H+ [cytosol] + Phosphate [cytosol] + Beta-1,3/1,4-glucan (Barley, n=6, Glc beta1->3,4 Glc) [cytosol] | several | - | - | -
Glucan transport via ATP transporter | ATP [cytosol] + H2O [cytosol] + Beta-1,3/1,4-glucan (Barley, n=4, Glc beta1->3,4 Glc) [extracellular space] -> ADP [cytosol] + H+ [cytosol] + Phosphate [cytosol] + Beta-1,3/1,4-glucan (Barley, n=4, Glc beta1->3,4 Glc) [cytosol] | several | - | - | -
Na+/glutamate symport | L-Glutamate [extracellular space] + Sodium [extracellular space] -> L-Glutamate [cytosol] + Sodium [cytosol] | several | - | WP_057777990.1 | -
Glycerol 3 phosphate transport in via proton symport | Glycerol 3-phosphate [extracellular space] + H+ [extracellular space] -> Glycerol 3-phosphate [cytosol] + H+ [cytosol] | several | - | WP_057777078.1 | -
Glycine betaine transport via ABC system | ATP [cytosol] + H2O [cytosol] + Glycine betaine [extracellular space] -> ADP [cytosol] + Glycine betaine [cytosol] + H+ [cytosol] + Phosphate [cytosol] | several | - | (WP_057780091.1 and WP_057780093.1) or (WP_057779177.1 and WP_057779179.1 and WP_057779181.1 and WP_057779183.1) | -
Glycine betaine transport via proton symport, reversible | Glycine betaine [extracellular space] + H+ [extracellular space] <-> Glycine betaine [cytosol] + H+ [cytosol] | several | - | - | -
Glycerol-3-phosphate : phosphate antiporter | Phosphate [cytosol] + Glycerol 3-phosphate [extracellular space] -> Glycerol 3-phosphate [cytosol] + Phosphate [extracellular space] | several | - | WP_057777078.1 | -
Hexadecanoate transport via proton symport | H+ [periplasm] + Hexadecanoate (n-C16:0) [periplasm] -> H+ [cytosol] + Hexadecanoate (n-C16:0) [cytosol] | several | - | WP_057777071.1 | -
Hydroquinone transport inout via proton symport | H+ [extracellular space] + Hydroquinone [extracellular space] <-> H+ [cytosol] + Hydroquinone [cytosol] | several | - | - | -
L isoleucine reversible transport via proton symport | H+ [extracellular space] + L-Isoleucine [extracellular space] <-> H+ [cytosol] + L-Isoleucine [cytosol] | several | - | WP_057777065.1 or (WP_057777710.1 and WP_057777711.1) | -
Inositol transport in via proton symport | H+ [extracellular space] + Myo-Inositol [extracellular space] <-> H+ [cytosol] + Myo-Inositol [cytosol] | several | - | WP_057777890.1 | -
Potassium transport via uniport (facilitated diffusion) | Potassium [extracellular space] -> Potassium [cytosol] | several | - | WP_057777850.1 | -
L leucine reversible transport via proton symport | H+ [extracellular space] + L-Leucine [extracellular space] <-> H+ [cytosol] + L-Leucine [cytosol] | several | - | WP_057777065.1 or (WP_057777710.1 and WP_057777711.1) | -
Laminoribiose transport via ABC-transporter | ATP [cytosol] + H2O [cytosol] + Laminaribiose [extracellular space] -> ADP [cytosol] + H+ [cytosol] + Phosphate [cytosol] + Laminaribiose [cytosol] | several | - | - | -
MALTHPabc | ATP [cytosol] + H2O [cytosol] + Maltoheptaose [extracellular space] -> ADP [cytosol] + H+ [cytosol] + Maltoheptaose [cytosol] + Phosphate [cytosol] | several | - | - | -
MAN6P transport inout via proton symport | H+ [extracellular space] + D-Mannose 6-phosphate [extracellular space] <-> H+ [cytosol] + D-Mannose 6-phosphate [cytosol] | several | - | - | -
L-methionine transport via ABC system | ATP [cytosol] + H2O [cytosol] + L-Methionine [extracellular space] -> ADP [cytosol] + H+ [cytosol] + L-Methionine [cytosol] + Phosphate [cytosol] | several | - | (WP_057777674.1 and WP_057777676.1 and WP_057779544.1) or (WP_057780846.1 and WP_057780849.1 and WP_057780852.1) | -
L methionine S oxide transport via ABC system | ATP [cytosol] + H2O [cytosol] + L Methionine S oxide [extracellular space] -> ADP [cytosol] + H+ [cytosol] + Phosphate [cytosol] + L Methionine S oxide [cytosol] | several | - | WP_057780846.1 and WP_057780849.1 and WP_057780852.1 | -
L methionine R oxide transport via ABC system | ATP [cytosol] + H2O [cytosol] + L methionine R oxide [extracellular space] -> ADP [cytosol] + H+ [cytosol] + Phosphate [cytosol] + L methionine R oxide [cytosol] | several | - | WP_057780846.1 and WP_057780849.1 and WP_057780852.1 | -
Magnesium transport via ABC system | ATP [cytosol] + H2O [cytosol] + Magnesium [extracellular space] -> ADP [cytosol] + H+ [cytosol] + Magnesium [cytosol] + Phosphate [cytosol] | several | 3.6.3.2 | WP_057778924.1 | -
Magnesium transport in/out via permease (no H+) | Magnesium [extracellular space] -> Magnesium [cytosol] | several | - | WP_057777379.1 | -
Manganese transport in via proton symport | H+ [extracellular space] + Mn2+ [extracellular space] -> H+ [cytosol] + Mn2+ [cytosol] | several | - | WP_057779391.1 or WP_057779581.1 | -
Sodium proton antiporter (H:NA is 2) | Sodium [cytosol] + 2 H+ [extracellular space] -> 2 H+ [cytosol] + Sodium [extracellular space] | several | - | WP_057779585.1 or WP_083483769.1 | -
Nitrate transport in via nitrite antiport | Nitrite [cytosol] + Nitrate [extracellular space] -> Nitrate [cytosol] + Nitrite [extracellular space] | several | - | - | -
O-antigen unit (O5) translocase | H+ [periplasm] + Undecaprenyl diphosphate galactose-rhamnose-mannose-abequose-acetyl [cytosol] -> H+ [cytosol] + Undecaprenyl diphosphate galactose-rhamnose-mannose-abequose-acetyl [periplasm] | several | - | - | -
O-antigen unit (O5) translocase | Undecaprenyl diphosphate galactose-rhamnose-mannose-abequose-acetyl [periplasm] -> Undecaprenyl diphosphate galactose-rhamnose-mannose-abequose-acetyl [extracellular space] | several | - | - | -
Octadecanoate transport via proton symport | H+ [periplasm] + Octadecanoate (n-C18:0) [periplasm] -> H+ [cytosol] + Octadecanoate (n-C18:0) [cytosol] | several | - | - | -
Octadecenoate transport via proton symport | H+ [periplasm] + Octadecenoate (n-C18:1) [periplasm] -> H+ [cytosol] + Octadecenoate (n-C18:1) [cytosol] | several | - | - | -
Pdima translocase | Phthiocerol dimycocerosate A (Mtb) [cytosol] -> Phthiocerol dimycocerosate A (Mtb) [extracellular space] | several | - | - | -
Phosphate transport via ABC system | ATP [cytosol] + H2O [cytosol] + Phosphate [extracellular space] -> ADP [cytosol] + H+ [cytosol] + 2 Phosphate [cytosol] | several | 3.6.3.27 | WP_057781251.1 or (WP_057781251.1 and WP_057781255.1 and WP_057781258.1 and WP_057781261.1) | -
L-proline transport via ABC system | ATP [cytosol] + H2O [cytosol] + L-Proline [extracellular space] -> ADP [cytosol] + H+ [cytosol] + Phosphate [cytosol] + L-Proline [cytosol] | several | - | WP_057780091.1 and WP_057780093.1 | -
Riboflavin transport in via proton symport | H+ [extracellular space] + Riboflavin [extracellular space] -> H+ [cytosol] + Riboflavin [cytosol] | several | - | WP_083483705.1 | -
Salicin transport via PEP:Pyr PTS | Phosphoenolpyruvate [cytosol] + Salicin [extracellular space] -> Pyruvate [cytosol] + Salicin 6-phosphate [cytosol] | several | - | - | -
L serine reversible transport via proton symport | H+ [extracellular space] + L-Serine [extracellular space] <-> H+ [cytosol] + L-Serine [cytosol] | several | - | WP_057778955.1 or WP_057781232.1 | -
SKMt2 | H+ [extracellular space] + Shikimate [extracellular space] <-> H+ [cytosol] + Shikimate [cytosol] | several | - | WP_057780754.1 | -
Spermidine transport via ABC system | ATP [cytosol] + H2O [cytosol] + Spermidine [extracellular space] -> ADP [cytosol] + H+ [cytosol] + Phosphate [cytosol] + Spermidine [cytosol] | several | 3.6.3.31 | WP_057778843.1 and WP_057778845.1 and WP_057778847.1 and WP_057778849.1 | -
Spermidine transport in via proton symport | H+ [periplasm] + Spermidine [periplasm] -> H+ [cytosol] + Spermidine [cytosol] | several | - | - | -
Sulfur diffusion | Sulfur [extracellular space] <-> Sulfur [cytosol] | several | - | none (spontaneous) | -
Tartrate/succinate antiporter | Succinate [cytosol] + L-tartrate [extracellular space] <-> L-tartrate [cytosol] + Succinate [extracellular space] | several | - | WP_057777094.1 | -
Thymidine transport in via proton symport | H+ [extracellular space] + Thymidine [extracellular space] -> H+ [cytosol] + Thymidine [cytosol] | several | - | WP_057780149.1 | -
Tetradecanoate transport via proton symport | H+ [periplasm] + Tetradecanoate (n-C14:0) [periplasm] -> H+ [cytosol] + Tetradecanoate (n-C14:0) [cytosol] | several | - | - | -
Trithionate transport | Trithionate [extracellular space] -> Trithionate [periplasm] | several | - | - | -
Uracil transport in via proton symport | H+ [extracellular space] + Uracil [extracellular space] -> H+ [cytosol] + Uracil [cytosol] | several | - | WP_057780805.1 | -
Urate permease | H+ [extracellular space] + Urate [extracellular space] <-> H+ [cytosol] + Urate [cytosol] | several | - | WP_057777616.1 or WP_057780267.1 | -
L valine reversible transport via proton symport | H+ [extracellular space] + L-Valine [extracellular space] <-> H+ [cytosol] + L-Valine [cytosol] | several | - | WP_057777065.1 or (WP_057777710.1 and WP_057777711.1) | -
Xanthine transport in via proton symport | H+ [extracellular space] + Xanthine [extracellular space] -> H+ [cytosol] + Xanthine [cytosol] | several | - | WP_057777616.1 or WP_057780267.1 | -
Xylotriose ABC transport | ATP [cytosol] + H2O [cytosol] + Xylotriose [extracellular space] -> ADP [cytosol] + H+ [cytosol] + Phosphate [cytosol] + Xylotriose [cytosol] | several | - | - | -
Oligo-xylan ABC transport | ATP [cytosol] + H2O [cytosol] + Xylan (4 backbone units, 1 glcur side chain) [extracellular space] -> ADP [cytosol] + H+ [cytosol] + Phosphate [cytosol] + Xylan (4 backbone units, 1 glcur side chain) [cytosol] | several | - | - | -
Xylobiose ABC transport | ATP [cytosol] + H2O [cytosol] + Xylobiose [extracellular space] -> ADP [cytosol] + H+ [cytosol] + Phosphate [cytosol] + Xylobiose [cytosol] | several | - | - | -
D-xylose transport in via proton symport | H+ [extracellular space] + D-Xylose [extracellular space] -> H+ [cytosol] + D-Xylose [cytosol] | several | - | WP_057778815.1 or WP_057778877.1 or WP_057779911.1 | -
Copper transport via ABC system | ATP [cytosol] + H2O [cytosol] + Cu2+ [extracellular space] -> ADP [cytosol] + Cu2+ [cytosol] + H+ [cytosol] + Phosphate [cytosol] | several | 3.6.3.4 | - | -
Copper export via ATPase | ATP [cytosol] + Cu2+ [cytosol] + H2O [cytosol] -> ADP [cytosol] + H+ [cytosol] + Phosphate [cytosol] + Cu2+ [extracellular space] | several | 3.6.3.4 | WP_057780292.1 or WP_083483778.1 | -
Zinc transport out via antiport | Zinc [cytosol] + H+ [extracellular space] + Potassium [extracellular space] -> H+ [cytosol] + Potassium [cytosol] + Zinc [extracellular space] | several | - | WP_057778704.1 | -
Zinc transport via ABC system | ATP [cytosol] + H2O [cytosol] + Zinc [extracellular space] -> ADP [cytosol] + H+ [cytosol] + Phosphate [cytosol] + Zinc [cytosol] | several | 3.6.3.5 | WP_057777042.1 and WP_057777114.1 and WP_057780199.1 | -

Genes: WP_057778877.1, WP_057779911.1, WP_057780296.1, WP_057777990.1, WP_057777345.1, WP_057779229.1, WP_057779960.1, WP_057778704.1, WP_057780091.1, WP_057780093.1, WP_057779177.1, WP_057779179.1, WP_057779181.1, WP_057779183.1, WP_057778596.1, WP_057778598.1, WP_057778600.1, WP_057778100.1, WP_057780292.1, WP_083483778.1, WP_057780149.1, WP_057778955.1, WP_057781232.1, WP_057777518.1, WP_057779343.1, WP_057779341.1, WP_057779088.1, WP_057778440.1, WP_057780700.1, WP_057778052.1, WP_057778053.1, WP_057778055.1, WP_057778820.1, WP_057778822.1, WP_057778824.1, WP_057778826.1, WP_057779264.1, WP_057779266.1, WP_057779268.1, WP_057779269.1, WP_057777514.1, WP_083483822.1, WP_057778407.1, WP_057777078.1, WP_057777071.1, WP_057777065.1, WP_057777710.1, WP_057777711.1, WP_057777890.1, WP_057777850.1, WP_057777674.1, WP_057777676.1, WP_057779544.1, WP_057780846.1, WP_057780849.1, WP_057780852.1, WP_057778924.1, WP_057777379.1, WP_057779391.1, WP_057779581.1, WP_057779585.1, WP_083483769.1, WP_057781251.1, WP_057781255.1, WP_057781258.1, WP_057781261.1, WP_083483705.1, WP_057780754.1, WP_057778843.1, WP_057778845.1, WP_057778847.1, WP_057778849.1, WP_057777094.1, WP_057780805.1, WP_057777616.1, WP_057780267.1, WP_057778815.1, WP_057777042.1, WP_057777114.1, WP_057780199.1

Subsystem: Transport